A KEGG organism pathway
Organism: Helicobacter pylori 52 (Prokaryotes > Bacteria > Campylobacterota > Helicobacter)
Genes are placed on KEGG's reference pathway by orthology. The organism may not use every step.

Reaction sequence 1
1) IMP => Xanthosine 5'-phosphate. IMP + NAD+ + H2O <=> Xanthosine 5'-phosphate + NADH + H+ (R01130, EC 1.1.1.205). Catalysed by IMP dehydrogenase: HPKB_0517.
2) Xanthosine 5'-phosphate => GMP. ATP + Xanthosine 5'-phosphate + Ammonia <=> AMP + Diphosphate + GMP (R01230, EC 6.3.5.2). Catalysed by GMP synthase (glutamine-hydrolysing): guaA (HPKB_0973). Alternatively: ATP + Xanthosine 5'-phosphate + L-Glutamine + H2O <=> AMP + Diphosphate + GMP + L-Glutamate (R01231, EC 6.3.5.2). Catalysed by GMP synthase (glutamine-hydrolysing): guaA.
3) GMP <=> GDP. ATP + GMP <=> ADP + GDP (R00332, EC 2.7.4.8). Catalysed by guanylate kinase: gmk (HPKB_0328).
4) GDP <=> GTP. ATP + GDP <=> ADP + GTP (R00330, EC 2.7.4.6). Catalysed by nucleoside-diphosphate kinase: HPKB_0206.

Reaction sequence 2
1) IMP => N6-(1,2-Dicarboxyethyl)-AMP. GTP + IMP + L-Aspartate <=> GDP + Orthophosphate + N6-(1,2-Dicarboxyethyl)-AMP (R01135, EC 6.3.4.4). Catalysed by adenylosuccinate synthase: purA (HPKB_0265).
2) N6-(1,2-Dicarboxyethyl)-AMP => AMP. N6-(1,2-Dicarboxyethyl)-AMP <=> Fumarate + AMP (R01083, EC 4.3.2.2). Catalysed by adenylosuccinate lyase: HPKB_1043.
3) AMP <=> ADP. ATP + AMP <=> 2 ADP (R00127, EC 2.7.4.3). Catalysed by adenylate kinase: adk (HPKB_0726).
4) ADP <=> ATP. ATP + NDP <=> ADP + Nucleoside triphosphate (R00331, EC 2.7.4.6). Catalysed by nucleoside-diphosphate kinase: HPKB_0206.

Reaction sequence 3
1) ADP => dADP. dADP + Thioredoxin disulfide + H2O <=> Thioredoxin + ADP (R02017, EC 1.17.4.1). Catalysed by ribonucleoside-diphosphate reductase alpha chain: nrdA (HPKB_0668); ribonucleoside-diphosphate reductase beta chain: nrdF (HPKB_1019).
2) dADP <=> dATP. ATP + dADP <=> ADP + dATP (R01137, EC 2.7.4.6). Catalysed by nucleoside-diphosphate kinase: HPKB_0206.
3) New starting compound: GDP => dGDP. dGDP + Thioredoxin disulfide + H2O <=> GDP + Thioredoxin (R02019, EC 1.17.4.1). Catalysed by ribonucleoside-diphosphate reductase alpha chain: nrdA; ribonucleoside-diphosphate reductase beta chain: nrdF.
4) dGDP <=> dGTP. ATP + dGDP <=> ADP + dGTP (R01857, EC 2.7.4.6). Catalysed by nucleoside-diphosphate kinase: HPKB_0206.
5) New starting compound: CDP => dCDP. dCDP + Thioredoxin disulfide + H2O <=> Thioredoxin + CDP (R02024, EC 1.17.4.1). Catalysed by ribonucleoside-diphosphate reductase alpha chain: nrdA; ribonucleoside-diphosphate reductase beta chain: nrdF.
6) dCDP => dCTP. ATP + dCDP <=> ADP + dCTP (R02326, EC 2.7.4.6). Catalysed by nucleoside-diphosphate kinase: HPKB_0206.
7) New starting compound: UDP => dUDP. dUDP + Thioredoxin disulfide + H2O <=> Thioredoxin + UDP (R02018, EC 1.17.4.1). Catalysed by ribonucleoside-diphosphate reductase alpha chain: nrdA; ribonucleoside-diphosphate reductase beta chain: nrdF.
8) dUDP => dUTP. ATP + dUDP <=> ADP + dUTP (R02331, EC 2.7.4.6). Catalysed by nucleoside-diphosphate kinase: HPKB_0206.

Reaction sequence 4 (genes listed for only part of it)
1) GMP => Guanosine. GMP + H2O <=> Guanosine + Orthophosphate (R01227, EC 3.1.3.5). Catalysed by 5'/3'-nucleotidase: surE (HPKB_0898).
2) Guanosine <=> Guanine. Guanosine + Orthophosphate <=> Guanine + alpha-D-Ribose 1-phosphate (R02147, EC 2.4.2.1). Catalysed by purine-nucleoside phosphorylase: HPKB_1108.
3) Guanine => Xanthine. Reaction R01676. No gene is listed for this step.
4) Xanthine => Urate. Reaction R02103 or R02107. No gene is listed for this step.

Further reactions
- 5-Phosphoribosylamine => 5'-Phosphoribosylglycinamide. ATP + 5-Phosphoribosylamine + Glycine <=> ADP + Orthophosphate + 5'-Phosphoribosylglycinamide (R04144, EC 6.3.4.13). Catalysed by phosphoribosylamine---glycine ligase: HPKB_1154.
- 1-(5'-Phosphoribosyl)-5-amino-4-(N-succinocarboxamide)-imidazole <=> 1-(5'-Phosphoribosyl)-5-amino-4-imidazolecarboxamide. 1-(5'-Phosphoribosyl)-5-amino-4-(N-succinocarboxamide)-imidazole <=> Fumarate + 1-(5'-Phosphoribosyl)-5-amino-4-imidazolecarboxamide (R04559, EC 4.3.2.2). Catalysed by adenylosuccinate lyase: HPKB_1043.
- IMP => Inosine. IMP + H2O <=> Inosine + Orthophosphate (R01126, EC 3.1.3.5). Catalysed by 5'/3'-nucleotidase: surE.
- AMP => Adenosine. AMP + H2O <=> Adenosine + Orthophosphate (R00183, EC 3.1.3.5). Catalysed by 5'/3'-nucleotidase: surE.
- Inosine <=> Hypoxanthine. Inosine + Orthophosphate <=> Hypoxanthine + alpha-D-Ribose 1-phosphate (R01863, EC 2.4.2.1). Catalysed by purine-nucleoside phosphorylase: HPKB_1108.
- D-Ribose 5-phosphate => 5-Phospho-alpha-D-ribose 1-diphosphate. ATP + D-Ribose 5-phosphate <=> AMP + 5-Phospho-alpha-D-ribose 1-diphosphate (R01049, EC 2.7.6.1). Catalysed by ribose-phosphate pyrophosphokinase: prsA (HPKB_0606).
- 1-(5'-Phosphoribosyl)-5-amino-4-imidazolecarboxamide <=> 5-Amino-4-imidazolecarboxyamide. 1-(5'-Phosphoribosyl)-5-amino-4-imidazolecarboxamide + Diphosphate <=> 5-Amino-4-imidazolecarboxyamide + 5-Phospho-alpha-D-ribose 1-diphosphate (R04378, EC 2.4.2.7). Catalysed by adenine phosphoribosyltransferase: apt (HPKB_0772).
- Adenine <=> Deoxyadenosine. Deoxyadenosine + Orthophosphate <=> Adenine + 2-Deoxy-D-ribose 1-phosphate (R02557, EC 2.4.2.1). Catalysed by purine-nucleoside phosphorylase: HPKB_1108.
- dAMP <=> dADP. ATP + dAMP <=> ADP + dADP (R01547, EC 2.7.4.3). Catalysed by adenylate kinase: adk.
- dAMP <=> Deoxyadenosine. dAMP + H2O <=> Deoxyadenosine + Orthophosphate (R02088, EC 3.1.3.5). Catalysed by 5'/3'-nucleotidase: surE.
- Deoxyinosine <=> Hypoxanthine. Deoxyinosine + Orthophosphate <=> Hypoxanthine + 2-Deoxy-D-ribose 1-phosphate (R02748, EC 2.4.2.1). Catalysed by purine-nucleoside phosphorylase: HPKB_1108.
- AMP <=> Adenine. AMP + Diphosphate <=> Adenine + 5-Phospho-alpha-D-ribose 1-diphosphate (R00190, EC 2.4.2.7). Catalysed by adenine phosphoribosyltransferase: apt.
- Adenosine <=> Adenine. Adenosine + Orthophosphate <=> Adenine + alpha-D-Ribose 1-phosphate (R01561, EC 2.4.2.1). Catalysed by purine-nucleoside phosphorylase: HPKB_1108.
- Xanthine => Xanthosine 5'-phosphate. Xanthosine 5'-phosphate + Diphosphate <=> Xanthine + 5-Phospho-alpha-D-ribose 1-diphosphate (R02142, EC 2.4.2.22). Catalysed by xanthine phosphoribosyltransferase: gpt (HPKB_0613).
- Xanthosine 5'-phosphate => Xanthosine. Xanthosine 5'-phosphate + H2O <=> Xanthosine + Orthophosphate (R02719, EC 3.1.3.5). Catalysed by 5'/3'-nucleotidase: surE.
- Xanthosine <=> Xanthine. Xanthosine + Orthophosphate <=> Xanthine + alpha-D-Ribose 1-phosphate (R02297, EC 2.4.2.1). Catalysed by purine-nucleoside phosphorylase: HPKB_1108.
- Urea => HCO3- + Ammonia. Urea + 2 H2O <=> HCO3- + 2 Ammonia (R13420, EC 3.5.1.5). Catalysed by urease subunit alpha: ureB (HPKB_0084); urease subunit gamma/beta: HPKB_0085.
- ADP => P1,P4-Bis(5'-adenosyl)tetraphosphate. ADP + ATP <=> Orthophosphate + P1,P4-Bis(5'-adenosyl)tetraphosphate (R00126, EC 2.7.7.53). Catalysed by ATP adenylyltransferase: HPKB_0607.
- 3',5'-Cyclic AMP => AMP. 3',5'-Cyclic AMP + H2O <=> AMP (R00191, EC 3.1.4.17). Catalysed by 3',5'-cyclic-nucleotide phosphodiesterase: HPKB_0410.
- GMP => IMP. IMP + Ammonia + NADP+ <=> GMP + NADPH + H+ (R01134, EC 1.7.1.7). Catalysed by GMP reductase: HPKB_0493.
- Guanine => GMP. GMP + Diphosphate <=> Guanine + 5-Phospho-alpha-D-ribose 1-diphosphate (R01229, EC 2.4.2.22). Catalysed by xanthine phosphoribosyltransferase: gpt.
- dGMP <=> Deoxyguanosine. dGMP + H2O <=> Deoxyguanosine + Orthophosphate (R01968, EC 3.1.3.5). Catalysed by 5'/3'-nucleotidase: surE.
- dGMP <=> dGDP. ATP + dGMP <=> ADP + dGDP (R02090, EC 2.7.4.8). Catalysed by guanylate kinase: gmk.
- N6-Succino-2-amino-2'-deoxyadenylate => dZMP. N6-Succino-2-amino-2'-deoxyadenylate <=> dZMP + Fumarate (R12851, EC 4.3.2.2). Catalysed by adenylosuccinate lyase: HPKB_1043.
- dZMP => dZDP. dZMP + ATP <=> dZDP + ADP (R12852, EC 2.7.4.8). Catalysed by guanylate kinase: gmk.
- dZDP => dZTP. dZDP + ATP <=> dZTP + ADP (R12853, EC 2.7.4.6). Catalysed by nucleoside-diphosphate kinase: HPKB_0206.
- Deoxyguanosine <=> Guanine. Deoxyguanosine + Orthophosphate <=> Guanine + 2-Deoxy-D-ribose 1-phosphate (R01969, EC 2.4.2.1). Catalysed by purine-nucleoside phosphorylase: HPKB_1108.
- GTP => Guanosine 3'-diphosphate 5'-triphosphate. ATP + GTP <=> AMP + Guanosine 3'-diphosphate 5'-triphosphate (R00429, EC 2.7.6.5). Catalysed by GTP diphosphokinase / guanosine-3',5'-bis(diphosphate) 3'-diphosphatase: HPKB_0575.
- Guanosine 3'-diphosphate 5'-triphosphate <=> Guanosine 3',5'-bis(diphosphate). Guanosine 3'-diphosphate 5'-triphosphate + H2O <=> Guanosine 3',5'-bis(diphosphate) + Orthophosphate (R03409, EC 3.6.1.11, 3.6.1.40). Catalysed by exopolyphosphatase / guanosine-5'-triphosphate,3'-diphosphate pyrophosphatase: ppx (HPKB_0289).
- Guanosine 3',5'-bis(diphosphate) <=> GDP. Guanosine 3',5'-bis(diphosphate) + H2O <=> GDP + Diphosphate (R00336, EC 3.1.7.2). Catalysed by GTP diphosphokinase / guanosine-3',5'-bis(diphosphate) 3'-diphosphatase: HPKB_0575.
- 3',5'-Cyclic GMP => GMP. 3',5'-Cyclic GMP + H2O <=> GMP (R01234, EC 3.1.4.17). Catalysed by 3',5'-cyclic-nucleotide phosphodiesterase: HPKB_0410.
- IDP <=> ITP. ATP + IDP <=> ADP + ITP (R00722, EC 2.7.4.6). Catalysed by nucleoside-diphosphate kinase: HPKB_0206.
- alpha-D-Ribose 1-phosphate <=> D-Ribose 5-phosphate (R01057, EC 5.4.2.2). Catalysed by phosphomannomutase / phosphoglucomutase: HPKB_1211.
- dIDP <=> dITP. ATP + dIDP <=> ADP + dITP (R03530, EC 2.7.4.6). Catalysed by nucleoside-diphosphate kinase: HPKB_0206.
- 2',3'-Cyclic AMP => 3'-AMP. 2',3'-Cyclic AMP + H2O <=> 3'-AMP (R03537, EC 3.1.4.16). Catalysed by 2',3'-cyclic-nucleotide 2'-phosphodiesterase / 3'-nucleotidase: HPKB_0117.
- 3'-AMP => Adenosine. 3'-AMP + H2O <=> Adenosine + Orthophosphate (R01562, EC 3.1.3.6). Catalysed by 2',3'-cyclic-nucleotide 2'-phosphodiesterase / 3'-nucleotidase: HPKB_0117; 5'/3'-nucleotidase: surE.
- 2',3'-Cyclic GMP => Guanosine 3'-phosphate. 2',3'-Cyclic GMP + H2O <=> Guanosine 3'-phosphate (R05135, EC 3.1.4.16). Catalysed by 2',3'-cyclic-nucleotide 2'-phosphodiesterase / 3'-nucleotidase: HPKB_0117.
- Guanosine 3'-phosphate => Guanosine. Guanosine 3'-phosphate + H2O <=> Guanosine + Orthophosphate (R02148, EC 3.1.3.6). Catalysed by 2',3'-cyclic-nucleotide 2'-phosphodiesterase / 3'-nucleotidase: HPKB_0117; 5'/3'-nucleotidase: surE.
- Adenylyl sulfate => P1,P4-Bis(5'-adenosyl)tetraphosphate. Adenylyl sulfate + ATP <=> Sulfate + P1,P4-Bis(5'-adenosyl)tetraphosphate (R01618, EC 2.7.7.53). Catalysed by ATP adenylyltransferase: HPKB_0607.

The pathway described above: Purine metabolism - Helicobacter pylori 52
KEGG pathway hpz00230
Class: Metabolism > Nucleotide metabolism

Modules complete in this genome
- Adenine ribonucleotide biosynthesis, IMP => ADP,ATP (M00049)
- Guanine ribonucleotide biosynthesis, IMP => GDP,GTP (M00050)
- Deoxyribonucleotide biosynthesis, ADP/GDP/CDP/UDP => dATP/dGTP/dCTP/dUTP (M00053)
- PRPP biosynthesis, ribose-5P => PRPP (M00005)
